1100700.0 (lanl/friendlyNets): cyanophycin metabolism
Organism: Limnohabitans sp. 2KL-3
4 reactions and 3 genes.
The model file names no subsystems; reactions are grouped by the subsystem or pathway that their identifiers have in BiGG, VMH, KEGG or MetaCyc, so a group may be only a fragment of its pathway.

- [L-4-(L-arginin-2-N-yl)aspartate]3 + ATP + L-Aspartate <-> cyanophycin primer-L-aspartate + ADP + Phosphate + H+ in the cytosol. rxn46365_c0 (EC 6.3.2.29), encoded by WP_089956548.1 or WP_089956551.1.
- ATP + L-Arginine + cyanophycin primer-L-aspartate <-> ADP + Phosphate + [L-4-(L-arginin-2-N-yl)aspartic acid]n in the cytosol. rxn46344_c0 (EC 6.3.2.30), encoded by WP_089956548.1 or WP_089956551.1.
- [L-4-(L-arginin-2-N-yl)aspartic acid]n + ATP + L-Aspartate <-> Cyanophycin-aspartate + ADP + Phosphate in the cytosol. CphA (ambiguous) (EC 6.3.2.29), encoded by WP_089956548.1 or WP_089956551.1.
- H2O + [L-4-(L-arginin-2-N-yl)aspartic acid]n <-> (2S)-2-{[(3S)-3-azaniumyl-3-carboxylatopropanoyl]amino}-5-{[azaniumyl(imino)methyl]amino}pentanoate in the cytosol. rxn42177_c0 (EC 3.4.15.6), encoded by WP_089952873.1.

Genes: WP_089956548.1, WP_089956551.1, WP_089952873.1